One subsystem of EMBL GEMs Aerococcus viridans CCUG4311, a genome-scale metabolic model of Aerococcus viridans CCUG4311: 9 reactions and 9 genes.
The model file names no subsystems; reactions are grouped by the subsystem or pathway that their identifiers have in BiGG, VMH, KEGG or MetaCyc, so a group may be only a fragment of its pathway.

1. D-serine dehydrogenase
   NADP+ + D-Serine <=> 2-Aminomalonate semialdehyde + H+ + NADPH  (cytosol)
   Genes: AWM76_RS07155 [WP_003141656_1]

2. L-serine dehydrogenase, EC 1.1.1.276
   NADP+ + L-Serine <=> 2-Aminomalonate semialdehyde + H+ + NADPH  (cytosol)
   Genes: AWM76_RS07155 [WP_003141656_1] or AWM76_RS05235 [WP_060779353_1]

3. Phosphoglycerate dehydrogenase, EC 1.1.1.95
   3-Phospho-D-glycerate + NAD+ => 3-Phosphohydroxypyruvate + H+ + NADH  (cytosol)
   Genes: AWM76_RS06280 [WP_003141915_1] or AWM76_RS06955 [WP_039935569_1]

4. Phosphoserine transaminase, EC 2.6.1.52
   3-Phosphohydroxypyruvate + L-Glutamate => 2-Oxoglutarate + O-Phospho-L-serine  (cytosol)
   Genes: serC [WP_004262382_1]

5. Phosphoserine phosphatase (L-serine), EC 3.1.3.3
   H2O + O-Phospho-L-serine => Phosphate + L-Serine  (cytosol)
   Genes: AWM76_RS06140 [WP_003142422_1]

6. Glycine hydroxymethyltransferase, reversible, EC 2.1.2.1
   L-Serine + 5,6,7,8-Tetrahydrofolate <=> Glycine + H2O + 5,10-Methylenetetrahydrofolate  (cytosol)
   Genes: glyA [WP_003141303_1]

7. Glycine C-acetyltransferase, EC 2.3.1.37
   Acetyl-CoA + Glycine <=> L-2-Amino-3-oxobutanoate + CoA  (cytosol)

8. Sarcosine oxidase, EC 1.5.3.1
   H2O + O2 + Sarcosine => Formaldehyde + Glycine + Hydrogen peroxide  (cytosol)
   Genes: AWM76_RS01360 [WP_003142296_1]

9. D-serine deaminase, EC 4.3.1.18
   D-Serine => Ammonium + Pyruvate  (cytosol)
   Genes: AWM76_RS05385 [WP_003142658_1]

Genes: AWM76_RS07155, glyA, AWM76_RS05235, AWM76_RS06280, AWM76_RS06955, serC, AWM76_RS06140, AWM76_RS01360, AWM76_RS05385

Subsystem: Glycine and Serine Metabolism